A KEGG organism pathway
Organism: Bacillus sp. OxB-1 (Prokaryotes > Bacteria > Bacilli > Bacillus)
Genes are placed on KEGG's reference pathway by orthology. The organism may not use every step.

Reactions
- trans,trans-Farnesyl diphosphate => Presqualene diphosphate. 2 trans,trans-Farnesyl diphosphate <=> Diphosphate + Presqualene diphosphate (R00702, EC 2.5.1.21). Catalysed by farnesyl-diphosphate farnesyltransferase: OXB_0648.
- Presqualene diphosphate => Squalene. Presqualene diphosphate + NADPH + H+ <=> Diphosphate + Squalene + NADP+ (R02872, EC 2.5.1.21). Catalysed by farnesyl-diphosphate farnesyltransferase: OXB_0648.

Name of this pathway: Sesquiterpenoid and triterpenoid biosynthesis - Bacillus sp. OxB-1
KEGG pathway baco00909
Class: Metabolism > Metabolism of terpenoids and polyketides
